One subsystem of AGORA2 Escherichia coli DEC6A, a genome-scale metabolic model of Escherichia coli DEC6A, version 2.01: 15 reactions and 29 genes.

1. ADP:alpha-D-aldose-1-phosphate adenylyltransferase
   ADP + beta-L-Aldose 1-phosphate <=> ADP-aldose + hydrogenphosphate  (cytosol)
   Genes: WP_001090386.1

2. Amide hydrolase
   Amide + Water <=> R total + Ammonium  (cytosol)
   Genes: WP_001298964.1 or ECDEC6A_RS03790

3. cyclic 2,3-diphosphoglycerate synthase
   2,3-bisphosphonato-D-glycerate(5-) + ATP + proton <=> ADP + Cyclic 2,3-bisphospho-D-glycerate + hydrogenphosphate  (cytosol)
   Genes: ECDEC6A_RS10085 or WP_001219242.1

4. D-Glyceraldehyde 3-phosphate phosphatase
   L-arginine + Glyceraldehyde 3-phosphate <=> proton + L-N2-(2-Carboxyethyl)arginine + hydrogenphosphate  (cytosol)
   Genes: WP_000357259.1 or ECDEC6A_RS07515

5. Carboxylic Acid Dissociation, EC 4.2.1.1
   Carbon dioxide + Water <=> proton + Bicarbonate  (cytosol)
   Genes: WP_000658652.1 or WP_000651599.1 or ECDEC6A_RS23865 or ECDEC6A_RS22220

6. Peptidylproline Cis-Trans-Isomerase, EC 5.2.1.8
   Peptidylproline-(Omega=0) <=> Peptidylproline-(Omega=180)  (cytosol)
   Genes: WP_000969367.1 or WP_000861334.1

7. Aminoacyl-tRNA Aminoacylhydrolase, EC 3.1.1.29
   N-Substituted-Aminoacyl-tRNA + Water => N-Substituted-Amino-Acid + tRNA  (cytosol)
   Genes: ECDEC6A_RS04440

8. S-Adenosyl-L-Methionine:2- (3-Carboxy-3-Aminopropyl)-L-Histidine Methyltransferase, EC 2.1.1.98
   Peptide-2-[3-Carboxy-3-(Methylammonio)Propyl]-L-Histidine + S-Adenosyl-L-homocysteine + proton <=> Peptide-2-(3-Carboxy-3-Aminopropyl)-L-Histidine + S-Adenosyl-L-methionine  (cytosol)
   Genes: WP_000068701.1

9. alcohol:NAD+ oxidoreductase
   2-Hydroxymethylnaphthalene + Nicotinamide adenine dinucleotide <=> 2-Naphthaldehyde + proton + Nicotinamide adenine dinucleotide - reduced  (cytosol)
   Genes: WP_001058802.1 or ECDEC6A_RS17830 or ECDEC6A_RS16870 or WP_000741518.1 or ECDEC6A_RS05565 or ECDEC6A_RS02235 or ECDEC6A_RS22280

10. alcohol:NAD+ oxidoreductase
   1-Hydroxymethylnaphthalene + Nicotinamide adenine dinucleotide <=> 1-Naphthaldehyde + proton + Nicotinamide adenine dinucleotide - reduced  (cytosol)
   Genes: ECDEC6A_RS16870 or ECDEC6A_RS17830 or WP_001058802.1 or ECDEC6A_RS22280 or ECDEC6A_RS02235 or ECDEC6A_RS05565 or WP_000741518.1

11. NAD+:peptide-diphthamide N-(ADP-D-ribosyl)transferase
   Nicotinamide adenine dinucleotide + Peptide diphthamide <=> proton + Nicotinamide + Peptide N-(ADP-D-ribosyl)diphthamide  (cytosol)
   Genes: ECDEC6A_RS01800 or WP_000477818.1

12. primary_alcohol:NAD+ oxidoreductase
   Primary alcohol + Nicotinamide adenine dinucleotide <=> Aldehyde + proton + Nicotinamide adenine dinucleotide - reduced  (cytosol)
   Genes: ECDEC6A_RS02235 or ECDEC6A_RS22280 or WP_000741518.1 or ECDEC6A_RS05565 or ECDEC6A_RS16870 or WP_001058802.1 or ECDEC6A_RS17830

13. [Acetyl-CoA carboxylase] phosphate phosphohydrolase
   [Acetyl-CoA carboxylase] phosphate + Water <=> [Acetyl-CoA carboxylase] + proton + hydrogenphosphate  (cytosol)
   Genes: WP_000482896.1 or WP_000057871.1

14. Peroxidase (Multiple Substrates), EC 1.11.1.21, 1.11.1.6, 1.11.1.7
   Hydrogen peroxide + methanol => formaldehyde + 2 Water  (cytosol)
   Genes: (ECDEC6A_RS15505 or ECDEC6A_RS03860) or (ECDEC6A_RS03860 or WP_001199175.1)

15. Secondary_alcohol:NAD+ oxidoreductase
   Secondary alcohol + Nicotinamide adenine dinucleotide <=> proton + Ketone + Nicotinamide adenine dinucleotide - reduced  (cytosol)
   Genes: WP_000741518.1 or ECDEC6A_RS05565 or ECDEC6A_RS22280 or ECDEC6A_RS02235 or ECDEC6A_RS17830 or WP_001058802.1 or ECDEC6A_RS16870

Subsystem: Miscellaneous